Cardiolipin Biosynthesis CL(13:0/i-13:0/i-18:0/a-21:0) (SMP0271735)

Organism: Mus musculus
Category: Metabolite Pathway / Metabolic

Description
Cardiolipin (CL) is an important component of the inner mitochondrial membrane where it constitutes about 20% of the total lipid composition. It is essential for the optimal function of numerous enzymes that are involved in mitochondrial energy metabolism (Wikipedia). Cardiolipin biosynthesis occurs mainly in the mitochondria, but there also exists an alternative synthesis route for CDP-diacylglycerol that takes place in the endoplasmic reticulum. This second route may supplement this pathway. All membrane-localized enzymes are coloured dark green in the image. First, dihydroxyacetone phosphate (or glycerone phosphate) from glycolysis is used by the cytosolic enzyme glycerol-3-phosphate dehydrogenase [NAD(+)] to synthesize sn-glycerol 3-phosphate. Second, the mitochondrial outer membrane enzyme glycerol-3-phosphate acyltransferase esterifies an acyl-group to the sn-1 position of sn-glycerol 3-phosphate to form 1-acyl-sn-glycerol 3-phosphate (lysophosphatidic acid or LPA). Third, the enzyme 1-acyl-sn-glycerol-3-phosphate acyltransferase converts LPA into phosphatidic acid (PA or 1,2-diacyl-sn-glycerol 3-phosphate) by esterifying an acyl-group to the sn-2 position of the glycerol backbone. PA is then transferred to the inner mitochondrial membrane to continue cardiolipin synthesis. Fourth, magnesium-dependent phosphatidate cytidylyltransferase catalyzes the conversion of PA into CDP-diacylglycerol. Fifth, CDP-diacylglycerol--glycerol-3-phosphate 3-phosphatidyltransferase synthesizes phosphatidylglycerophosphate (PGP). Sixth, phosphatidylglycerophosphatase and protein-tyrosine phosphatase dephosphorylates PGP to form phosphatidylglycerol (PG). Last, cardiolipin synthase catalyzes the synthesis of cardiolipin by transferring a phosphatidyl group from a second CDP-diacylglycerol to PG. It requires a divalent metal cation cofactor.

References
PMID 3027100, PMID 3755721, PMID 3015943, PMID 1721057, PMID 16682971, PMID 16141072